Phenylalanine, tyrosine and tryptophan biosynthesis in Actinobacillus succinogenes 130Z
Subsystem of KBase model GCF_000017245.1, a genome-scale metabolic model of Actinobacillus succinogenes 130Z. It holds 19 reactions and 18 genes.
The model file names no subsystems; reactions are grouped by the subsystem or pathway that their identifiers have in BiGG, VMH, KEGG or MetaCyc, so a group may be only a fragment of its pathway.

- ATP + Shikimate <-> ADP + H+ + 3-phosphoshikimate in the cytosol. ATP:shikimate 3-phosphotransferase (EC 2.7.1.71), encoded by ASUC_RS01375.
- Phosphoenolpyruvate + 3-phosphoshikimate <-> Phosphate + 5-O--1-Carboxyvinyl-3-phosphoshikimate in the cytosol. Phosphoenolpyruvate:3-phosphoshikimate 5-O-(1-carboxyvinyl)-transferase (EC 2.5.1.19), encoded by ASUC_RS04795.
- 5-O--1-Carboxyvinyl-3-phosphoshikimate -> Phosphate + Chorismate in the cytosol. 5-O-(1-Carboxyvinyl)-3-phosphoshikimate phosphate-lyase (chorismate-forming) (EC 4.2.3.5), encoded by ASUC_RS05010.
- L-Glutamine + Chorismate -> Pyruvate + L-Glutamate + H+ + Anthranilate in the cytosol. Chorismate pyruvate-lyase (amino-accepting) (EC 4.1.3.27), encoded by ASUC_RS06660 and ASUC_RS06665.
- Anthranilate + PRPP -> PPi + H+ + N-5-phosphoribosyl-anthranilate in the cytosol. N-(5-Phospho-D-ribosyl)anthranilate:pyrophosphate phosphoribosyl-transferase (EC 2.4.2.18), encoded by ASUC_RS06655.
- N-5-phosphoribosyl-anthranilate <-> 1-(2-carboxyphenylamino)-1-deoxyribulose 5-phosphate in the cytosol. N-(5-Phospho-beta-D-ribosyl)anthranilate ketol-isomerase (EC 5.3.1.24), encoded by ASUC_RS06650.
- H+ + 1-(2-carboxyphenylamino)-1-deoxyribulose 5-phosphate -> H2O + CO2 + Indoleglycerol phosphate in the cytosol. 1-(2-Carboxyphenylamino)-1-deoxy-D-ribulose-5-phosphate carboxy-lyase(cyclizing) (EC 4.1.1.48), encoded by ASUC_RS06650.
- Indoleglycerol phosphate <-> Glyceraldehyde3-phosphate + indol in the cytosol. (1S,2R)-1-C-(indol-3-yl)glycerol 3-phosphate D-glyceraldehyde-3-phosphate-lyase (EC 4.1.2.8, 4.2.1.20), encoded by ASUC_RS07695 and ASUC_RS07690.
- L-Serine + indol -> H2O + L-Tryptophan in the cytosol. L-serine hydro-lyase (adding indole; L-tryptophan-forming) (EC 4.2.1.122, 4.2.1.20), encoded by ASUC_RS07695 and ASUC_RS07690.
- NH3 + Chorismate -> H2O + Pyruvate + H+ + Anthranilate in the cytosol. chorismate pyruvate-lyase (amino-accepting; anthranilate-forming) (EC 4.1.3.27), encoded by ASUC_RS06665 and ASUC_RS06660.
- Chorismate -> Prephenate in the cytosol. Chorismate pyruvatemutase (EC 5.4.99.5), no gene assigned.
- NAD + Prephenate -> NADH + CO2 + p-hydroxyphenylpyruvate in the cytosol. Prephenate:NAD+ oxidoreductase(decarboxylating) (EC 1.3.1.12), encoded by ASUC_RS08140.
- NADP + Prephenate -> NADPH + CO2 + p-hydroxyphenylpyruvate in the cytosol. Prephenate:NADP+ oxidoreductase(decarboxylating) (EC 1.3.1.13), encoded by ASUC_RS08140.
- H+ + Prephenate -> H2O + CO2 + Phenylpyruvate in the cytosol. prephenate hydro-lyase (decarboxylating; phenylpyruvate-forming) (EC 4.2.1.51, 4.2.1.91), encoded by ASUC_RS09965 or ASUC_RS06995.
- Oxaloacetate + Pretyrosine <-> L-Aspartate + Prephenate in the cytosol. L-arogenate:2-oxoglutarate aminotransferase (EC 2.6.1.57, 2.6.1.78), encoded by ASUC_RS04790.
- NADP + Shikimate <-> NADPH + H+ + 3-Dehydroshikimate in the cytosol. Shikimate:NADP+ 3-oxidoreductase (EC 1.1.1.25, 1.1.1.282), encoded by ASUC_RS01770.
- H2O + Phosphoenolpyruvate + D-Erythrose4-phosphate -> Phosphate + DAHP in the cytosol. Phosphoenolpyruvate:D-erythrose-4-phosphate C-(1-carboxyvinyl)transferase (phosphate hydrolysing, 2-carboxy-2-oxoethyl-forming) (EC 2.5.1.54, 4.1.2.15), encoded by ASUC_RS08145 and ASUC_RS07445.
- DAHP -> Phosphate + 5-Dehydroquinate in the cytosol. 2-Dehydro-3-deoxy-D-arabino-heptonate 7-phosphate phosphate-lyase (cyclyzing) (EC 4.2.3.4), encoded by ASUC_RS01370.
- 5-Dehydroquinate -> H2O + 3-Dehydroshikimate in the cytosol. 3-Dehydroquinate hydro-lyase (EC 4.2.1.10), encoded by ASUC_RS03320.

Genes: ASUC_RS07695, ASUC_RS07690, ASUC_RS01375, ASUC_RS08140, ASUC_RS01370, ASUC_RS06660, ASUC_RS06665, ASUC_RS01770, ASUC_RS09965, ASUC_RS06995, ASUC_RS05010, ASUC_RS04790, ASUC_RS06650, ASUC_RS06655, ASUC_RS04795, ASUC_RS03320, ASUC_RS08145, ASUC_RS07445